Gut microbiome atlas model msp_1241: D-Glutamine and D-glutamate metabolism
Organism: Alistipes sp. Zagget8 (metagenomic species pangenome msp_1241)
3 reactions.
The model file names no subsystems; reactions are grouped by the subsystem or pathway that their identifiers have in BiGG, VMH, KEGG or MetaCyc, so a group may be only a fragment of its pathway.

1. L-Glutamate racemase, EC 5.1.1.3
   L-Glutamate ⇌ D-Glutamate  (cytosol)

2. UDP-N-acetylmuramoyl-L-alanine:D-glutamate ligase(ADP-forming), EC 6.3.2.9
   ATP + D-Glutamate + UDP-N-acetylmuramoyl-L-alanine → ADP + Phosphate + H+ + UDP-N-acetylmuramoyl-L-alanyl-D-glutamate  (cytosol)

3. UDP-N-acetylmuramate:L-alanine ligase (ADP-forming), EC 6.3.2.8
   ATP + L-Alanine + UDP-MurNAc → ADP + Phosphate + H+ + UDP-N-acetylmuramoyl-L-alanine  (cytosol)